Transport, periplasmatic in Selenomonas ruminantium L14 (part 1 of 2)
Subsystem of AGORA2 Selenomonas ruminantium L14, a genome-scale metabolic model of Selenomonas ruminantium L14, version 2.01. It holds 270 reactions.

- meso-2,6-Diaminoheptanedioate [extracellular space] <-> meso-2,6-Diaminoheptanedioate [periplasm]. meso-2,6-Diaminoheptanedioate diffusion extracellular to periplasm, no gene assigned.
- meso-2,6-Diaminoheptanedioate [periplasm] + ATP [cytosol] + H2O [cytosol] -> meso-2,6-Diaminoheptanedioate [cytosol] + ADP [cytosol] + H+ [cytosol] + phosphate [cytosol]. M-diaminopimelic acid ABC transport, periplasmatic, no gene assigned.
- N-acetyl-D-glucosamine [extracellular space] <-> N-acetyl-D-glucosamine [periplasm]. N-acetyl-D-glucosamine diffusion extracellular to periplasm, no gene assigned.
- N-acetyl-D-glucosamine [periplasm] + Phosphoenolpyruvate [cytosol] -> N-acetyl-D-glucosamine 6-phosphate(2-) [cytosol] + Pyruvate [cytosol]. N-Acetyl-D-glucosamine transport via PEP:Pyr PTS, periplasmatic, no gene assigned.
- Acetate [extracellular space] <-> Acetate [periplasm]. acetate diffusion extracellular to periplasm, no gene assigned.
- Acetate [periplasm] <-> Acetate [cytosol]. acetate transporter, periplasmatic, no gene assigned.
- Adenine [extracellular space] <-> Adenine [periplasm]. Adenine diffusion extracellular to periplasm, no gene assigned.
- Adenosylcobalamin [extracellular space] <-> Adenosylcobalamin [periplasm]. Adenosylcobalamin diffusion extracellular to periplasm, no gene assigned.
- Adenosylcobalamin [periplasm] + ATP [cytosol] + H2O [cytosol] -> Adenosylcobalamin [cytosol] + ADP [cytosol] + H+ [cytosol] + phosphate [cytosol]. Adenosylcobalamin transport via ABC system, periplasmatic, no gene assigned.
- 2-Oxoglutarate [extracellular space] <-> 2-Oxoglutarate [periplasm]. 2-Oxoglutarate diffusion extracellular to periplasm, no gene assigned.
- 2-Oxoglutarate [periplasm] + H+ [periplasm] <-> 2-Oxoglutarate [cytosol] + H+ [cytosol]. 2-oxoglutarate reversible transport via symport, periplasmatic, no gene assigned.
- L-alanyl-L-aspartate [extracellular space] <-> L-alanyl-L-aspartate [periplasm]. L-alanyl-L-aspartate diffusion extracellular to periplasm, no gene assigned.
- L-alanyl-L-aspartate [periplasm] + ATP [cytosol] + H2O [cytosol] -> ADP [cytosol] + L-alanyl-L-aspartate [cytosol] + H+ [cytosol] + phosphate [cytosol]. L-alanyl-L-aspartate transport via ABC system, periplasmatic, no gene assigned.
- L-alanyl-L-glutamine [extracellular space] <-> L-alanyl-L-glutamine [periplasm]. L-alanyl-L-glutamine diffusion extracellular to periplasm, no gene assigned.
- L-alanyl-L-glutamine [periplasm] + ATP [cytosol] + H2O [cytosol] -> ADP [cytosol] + L-alanyl-L-glutamine [cytosol] + H+ [cytosol] + phosphate [cytosol]. L-alanyl-L-glutamine transport via ABC system, periplasmatic, no gene assigned.
- L-alanyl-L-glutamate [extracellular space] <-> L-alanyl-L-glutamate [periplasm]. L-alanyl-L-glutamate diffusion extracellular to periplasm, no gene assigned.
- L-alanyl-L-glutamate [periplasm] + ATP [cytosol] + H2O [cytosol] -> ADP [cytosol] + L-alanyl-L-glutamate [cytosol] + H+ [cytosol] + phosphate [cytosol]. L-alanyl-L-glutamate transport via ABC system, periplasmatic, no gene assigned.
- L-alanylglycine [extracellular space] <-> L-alanylglycine [periplasm]. L-alanylglycine diffusion extracellular to periplasm, no gene assigned.
- L-alanylglycine [periplasm] + ATP [cytosol] + H2O [cytosol] -> ADP [cytosol] + L-alanylglycine [cytosol] + H+ [cytosol] + phosphate [cytosol]. L-alanylglycine transport via ABC system, periplasmatic, no gene assigned.
- L-alanyl-L-histidine [extracellular space] <-> L-alanyl-L-histidine [periplasm]. L-alanyl-L-histidine diffusion extracellular to periplasm, no gene assigned.
- L-alanyl-L-histidine [periplasm] + ATP [cytosol] + H2O [cytosol] -> ADP [cytosol] + L-alanyl-L-histidine [cytosol] + H+ [cytosol] + phosphate [cytosol]. L-alanyl-L-histidine transport via ABC system, periplasmatic, no gene assigned.
- L-alanyl-L-leucine [extracellular space] <-> L-alanyl-L-leucine [periplasm]. L-alanyl-L-leucine diffusion extracellular to periplasm, no gene assigned.
- L-alanyl-L-leucine [periplasm] + ATP [cytosol] + H2O [cytosol] -> ADP [cytosol] + L-alanyl-L-leucine [cytosol] + H+ [cytosol] + phosphate [cytosol]. L-alanyl-L-leucine transport via ABC system, periplasmatic, no gene assigned.
- L-alanyl-L-threonine [extracellular space] <-> L-alanyl-L-threonine [periplasm]. L-alanyl-L-threonine diffusion extracellular to periplasm, no gene assigned.
- L-alanyl-L-threonine [periplasm] + ATP [cytosol] + H2O [cytosol] -> ADP [cytosol] + L-alanyl-L-threonine [cytosol] + H+ [cytosol] + phosphate [cytosol]. L-alanyl-L-threonine transport via ABC system, periplasmatic, no gene assigned.
- L-alanine [extracellular space] <-> L-alanine [periplasm]. L-alanine diffusion extracellular to periplasm, no gene assigned.
- L-alanine [periplasm] + H+ [periplasm] <-> L-alanine [cytosol] + H+ [cytosol]. L-Alanine Reversible Transport via Proton Symport, periplasmatic, no gene assigned.
- L-alanine [periplasm] + Sodium [periplasm] <-> L-alanine [cytosol] + Sodium [cytosol]. Alanine-Sodium symporter, periplasmatic, no gene assigned.
- L-arabinose [extracellular space] <-> L-arabinose [periplasm]. L-arabinose diffusion extracellular to periplasm, no gene assigned.
- L-arabinose [periplasm] + H+ [periplasm] <-> L-arabinose [cytosol] + H+ [cytosol]. L-arabinose transport via proton symport, periplasmatic, no gene assigned.
- Arbutin [extracellular space] <-> Arbutin [periplasm]. Arbutin diffusion extracellular to periplasm, no gene assigned.
- Arbutin [periplasm] + Phosphoenolpyruvate [cytosol] -> Arbutin 6-phosphate [cytosol] + Pyruvate [cytosol]. arbutin transport via PEP:Pyr PTS, periplasmatic, no gene assigned.
- (R)-3-hydroxybutyrate [extracellular space] <-> (R)-3-hydroxybutyrate [periplasm]. (R)-3-hydroxybutyrate diffusion extracellular to periplasm, no gene assigned.
- (R)-3-hydroxybutyrate [periplasm] <-> (R)-3-hydroxybutyrate [cytosol]. Transport of (R)-3-hydroxybutanoate [extraorganism-cytosol](passive), periplasmatic, no gene assigned.
- Biotin [extracellular space] <-> Biotin [periplasm]. Biotin diffusion extracellular to periplasm, no gene assigned.
- ATP [cytosol] + Biotin [periplasm] + H2O [cytosol] -> ADP [cytosol] + Biotin [cytosol] + H+ [cytosol] + phosphate [cytosol]. Biotin transport via ABC system, periplasmatic, no gene assigned.
- butanesulfonate [extracellular space] <-> butanesulfonate [periplasm]. butanesulfonate diffusion extracellular to periplasm, no gene assigned.
- ATP [cytosol] + butanesulfonate [periplasm] + H2O [cytosol] -> ADP [cytosol] + butanesulfonate [cytosol] + H+ [cytosol] + phosphate [cytosol]. butanesulfonate transport via ABC system, periplasmatic, no gene assigned.
- Benzamide [periplasm] + H+ [periplasm] <-> Benzamide [cytosol] + H+ [cytosol]. Benzamide transport via proton symport, periplasm, no gene assigned.
- benzoate [cytosol] -> benzoate [periplasm]. beta-glucuronidase reaction product export Benzoate, periplasmatic, no gene assigned.
- benzoate [extracellular space] <-> benzoate [periplasm]. benzoate diffusion extracellular to periplasm, no gene assigned.
- calcium(2+) [extracellular space] <-> calcium(2+) [periplasm]. calcium(2+) diffusion extracellular to periplasm (EC 3.6.3.8), no gene assigned.
- calcium(2+) [periplasm] + H+ [cytosol] -> calcium(2+) [cytosol] + H+ [periplasm]. Calcium transport via proton antiport, irreversible, periplasmatic, no gene assigned.
- Cob(I)alamin [extracellular space] <-> Cob(I)alamin [periplasm]. Cob(I)alamin diffusion extracellular to periplasm, no gene assigned.
- ATP [cytosol] + Cob(I)alamin [periplasm] + H2O [cytosol] -> ADP [cytosol] + Cob(I)alamin [cytosol] + H+ [cytosol] + phosphate [cytosol]. Cob(1)alamin transport via ABC system, periplasmatic (EC 3.6.3.33), no gene assigned.
- Cob(II)alamin [extracellular space] <-> Cob(II)alamin [periplasm]. Cob(II)alamin diffusion extracellular to periplasm, no gene assigned.
- ATP [cytosol] + Cob(II)alamin [periplasm] + H2O [cytosol] -> ADP [cytosol] + Cob(II)alamin [cytosol] + H+ [cytosol] + phosphate [cytosol]. Cob(II)alamin transport via ABC system, periplasmatic, no gene assigned.
- ATP [cytosol] + Cadmium [cytosol] + H2O [cytosol] -> ADP [cytosol] + Cadmium [periplasm] + H+ [cytosol] + phosphate [cytosol]. cadmium transport out via ABC system, periplasmatic, no gene assigned.
- Cadmium [cytosol] + H+ [periplasm] + potassium [periplasm] <-> Cadmium [periplasm] + H+ [cytosol] + potassium [cytosol]. cadmium transport out via antiport, reversible, periplasmatic, no gene assigned.
- Cadmium [extracellular space] <-> Cadmium [periplasm]. Cadmium diffusion extracellular to periplasm, no gene assigned.
- potassium [periplasm] <-> potassium [cytosol]. potassium transport via uniport reversible (facilitated diffusion), periplasmatic, no gene assigned.
- H+ [periplasm] + potassium [cytosol] -> H+ [cytosol] + potassium [periplasm]. potassium proton antiporter irreversible, periplasmatic, no gene assigned.
- potassium [extracellular space] <-> potassium [periplasm]. potassium diffusion extracellular to periplasm, no gene assigned.
- H+ [periplasm] + potassium [periplasm] + Zinc [cytosol] <-> H+ [cytosol] + potassium [cytosol] + Zinc [periplasm]. ZN2t4, periplasmatic, no gene assigned.
- Zinc [extracellular space] <-> Zinc [periplasm]. Zinc diffusion extracellular to periplasm, no gene assigned.
- ATP [cytosol] + H2O [cytosol] + Zinc [periplasm] -> ADP [cytosol] + H+ [cytosol] + phosphate [cytosol] + Zinc [cytosol]. zinc transport via ABC system, periplasmatic (EC 3.6.3.5), no gene assigned.
- cellobiose [extracellular space] <-> cellobiose [periplasm]. cellobiose diffusion extracellular to periplasm, no gene assigned.
- cellobiose [periplasm] + Phosphoenolpyruvate [cytosol] -> 6-Phospho-beta-D-glucosyl-(1,4)-D-glucose [cytosol] + Pyruvate [cytosol]. cellobiose transport via PEPPyr PTS, periplasmatic, no gene assigned.
- L-cysteinylglycine [extracellular space] <-> L-cysteinylglycine [periplasm]. L-cysteinylglycine diffusion extracellular to periplasm, no gene assigned.
- ATP [cytosol] + L-cysteinylglycine [periplasm] + H2O [cytosol] -> ADP [cytosol] + L-cysteinylglycine [cytosol] + H+ [cytosol] + phosphate [cytosol]. L-cysteinylglycine transport via ABC system, periplasmatic, no gene assigned.
- Chloride [extracellular space] <-> Chloride [periplasm]. Chloride diffusion extracellular to periplasm, no gene assigned.
- Chloride [periplasm] <-> Chloride [cytosol]. Major Facilitator(MFS) TCDB:2.A.1.14.6, periplasmatic, no gene assigned.
- CO2 [extracellular space] <-> CO2 [periplasm]. carbon dioxide diffusion extracellular to periplasm, no gene assigned.
- CO2 [periplasm] <-> CO2 [cytosol]. CO2 Transporter via Diffusion, periplasmatic, no gene assigned.
- Co2+ [extracellular space] <-> Co2+ [periplasm]. Co2+ diffusion extracellular to periplasm, no gene assigned.
- Co2+ [cytosol] <-> Co2+ [periplasm]. cobalt transport in/out via permease (no H+), periplasmatic, no gene assigned.
- chromate [cytosol] + H+ [periplasm] <-> chromate [periplasm] + H+ [cytosol]. chromate transport out via proton antiport, periplasmatic, no gene assigned.
- chromate [extracellular space] <-> chromate [periplasm]. chromate diffusion extracellular to periplasm, no gene assigned.
- Cu2+ [extracellular space] <-> Cu2+ [periplasm]. Cu2+ diffusion extracellular to periplasm, no gene assigned.
- ATP [cytosol] + Cu2+ [periplasm] + H2O [cytosol] -> ADP [cytosol] + Cu2+ [cytosol] + H+ [cytosol] + phosphate [cytosol]. Copper transport via ABC system, periplasmatic, no gene assigned.
- ATP [cytosol] + Cu2+ [cytosol] + H2O [cytosol] -> ADP [cytosol] + Cu2+ [periplasm] + H+ [cytosol] + phosphate [cytosol]. Copper export via ATPase, periplasmatic, no gene assigned.
- L-cysteine [extracellular space] <-> L-cysteine [periplasm]. L-cysteine diffusion extracellular to periplasm, no gene assigned.
- L-cysteine [periplasm] + H+ [periplasm] <-> L-cysteine [cytosol] + H+ [cytosol]. L-cysteine reversible transport via proton symport, periplasmatic, no gene assigned.
- 2-deoxy-D-ribose [extracellular space] <-> 2-deoxy-D-ribose [periplasm]. 2-deoxy-D-ribose diffusion extracellular to periplasm, no gene assigned.
- ATP [cytosol] + 2-deoxy-D-ribose [periplasm] + H2O [cytosol] -> ADP [cytosol] + 2-deoxy-D-ribose [cytosol] + H+ [cytosol] + phosphate [cytosol]. Deoxyribose transport via ABC system, periplasmatic, no gene assigned.
- ethanesulfonate [extracellular space] <-> ethanesulfonate [periplasm]. ethanesulfonate diffusion extracellular to periplasm, no gene assigned.
- ATP [cytosol] + ethanesulfonate [periplasm] + H2O [cytosol] -> ADP [cytosol] + ethanesulfonate [cytosol] + H+ [cytosol] + phosphate [cytosol]. ethanesulfonate transport via ABC system, periplasmatic, no gene assigned.
- Fe2+ [extracellular space] <-> Fe2+ [periplasm]. Fe2+ diffusion extracellular to periplasm, no gene assigned.
- ATP [cytosol] + Fe2+ [periplasm] + H2O [cytosol] -> ADP [cytosol] + Fe2+ [cytosol] + H+ [cytosol] + phosphate [cytosol]. iron (II) transport via ABC system, periplasmatic, no gene assigned.
- Fe3+ [extracellular space] <-> Fe3+ [periplasm]. Fe3+ diffusion extracellular to periplasm, no gene assigned.
- ATP [cytosol] + Fe3+ [periplasm] + H2O [cytosol] -> ADP [cytosol] + Fe3+ [cytosol] + H+ [cytosol] + phosphate [cytosol]. iron (III) transport via ABC system, periplasmatic (EC 3.6.3.30), no gene assigned.
- Folate [extracellular space] <-> Folate [periplasm]. Folate diffusion extracellular to periplasm, no gene assigned.
- Folate [periplasm] + H+ [periplasm] <-> Folate [cytosol] + H+ [cytosol]. FOLt, periplasmatic, no gene assigned.
- Formate [extracellular space] <-> Formate [periplasm]. Formate diffusion extracellular to periplasm, no gene assigned.
- Formate [periplasm] <-> Formate [cytosol]. formate transport via diffusion, periplasmatic, no gene assigned.
- D-Fructose [extracellular space] <-> D-Fructose [periplasm]. D-Fructose diffusion extracellular to periplasm, no gene assigned.
- D-Fructose [periplasm] + Phosphoenolpyruvate [cytosol] -> D-Fructose 1-phosphate [cytosol] + Pyruvate [cytosol]. D-fructose transport via PEP:Pyr PTS, periplasmatic, no gene assigned.
- galactitol [extracellular space] <-> galactitol [periplasm]. galactitol diffusion extracellular to periplasm, no gene assigned.
- galactitol [periplasm] + Phosphoenolpyruvate [cytosol] -> Galactitol 1-phosphate [cytosol] + Pyruvate [cytosol]. Galactitol transport via PEP:Pyr PTS, periplasmatic, no gene assigned.
- D-Galactose [extracellular space] <-> D-Galactose [periplasm]. D-Galactose diffusion extracellular to periplasm, no gene assigned.
- D-Galactose [periplasm] + 2 H+ [periplasm] <-> D-Galactose [cytosol] + 2 H+ [cytosol]. D-Galactose Transport via Proton Symport, periplasmatic, no gene assigned.
- D-Glucosamine [extracellular space] <-> D-Glucosamine [periplasm]. D-Glucosamine diffusion extracellular to periplasm, no gene assigned.
- D-Glucosamine [periplasm] + Phosphoenolpyruvate [cytosol] -> D-Glucosamine 6-phosphate [cytosol] + Pyruvate [cytosol]. D-glucosamine transport via PEP:Pyr PTS, periplasmatic, no gene assigned.
- D-gluconate [extracellular space] <-> D-gluconate [periplasm]. D-gluconate diffusion extracellular to periplasm, no gene assigned.
- D-gluconate [periplasm] + H+ [periplasm] <-> D-gluconate [cytosol] + H+ [cytosol]. D-gluconate transport via proton symport, reversible, periplasmatic, no gene assigned.
- D-glucose [extracellular space] <-> D-glucose [periplasm]. D-glucose diffusion extracellular to periplasm, no gene assigned.
- ATP [cytosol] + D-glucose [periplasm] + H2O [cytosol] -> ADP [cytosol] + D-glucose [cytosol] + H+ [cytosol] + phosphate [cytosol]. D-glucose transport via ABC system, periplasmatic (EC 3.6.3.17), no gene assigned.
- D-glucose [periplasm] + Phosphoenolpyruvate [cytosol] -> D-Glucose 6-phosphate [cytosol] + Pyruvate [cytosol]. D-glucose transport via PEP:Pyr PTS, periplasmatic, no gene assigned.
- D-glucose [periplasm] + H+ [periplasm] -> D-glucose [cytosol] + H+ [cytosol]. D-glucose transport in via proton symport, periplasmatic, no gene assigned.
- L-glutamine [extracellular space] <-> L-glutamine [periplasm]. L-glutamine diffusion extracellular to periplasm, no gene assigned.
- ATP [cytosol] + L-glutamine [periplasm] + H2O [cytosol] -> ADP [cytosol] + L-glutamine [cytosol] + H+ [cytosol] + phosphate [cytosol]. L-glutamine transport via ABC system, periplasmatic (EC 3.6.3.21), no gene assigned.
- L-glutamate [extracellular space] <-> L-glutamate [periplasm]. L-glutamate diffusion extracellular to periplasm, no gene assigned.
- L-glutamate [periplasm] + H+ [periplasm] <-> L-glutamate [cytosol] + H+ [cytosol]. L-glutamate transport via proton symport, reversible, periplasmatic, no gene assigned.
- L-glutamate [periplasm] + Sodium [periplasm] -> L-glutamate [cytosol] + Sodium [cytosol]. Major Facilitator (Mfs) Tcdb:2.A.18.6.3, periplasmatic, no gene assigned.
- Glycyl-L-asparagine [extracellular space] <-> Glycyl-L-asparagine [periplasm]. Glycyl-L-asparagine diffusion extracellular to periplasm, no gene assigned.
- ATP [cytosol] + Glycyl-L-asparagine [periplasm] + H2O [cytosol] -> ADP [cytosol] + Glycyl-L-asparagine [cytosol] + H+ [cytosol] + phosphate [cytosol]. Glycyl-L-asparagine transport via ABC system, periplasmatic, no gene assigned.
- Glycyl-L-aspartate [extracellular space] <-> Glycyl-L-aspartate [periplasm]. Glycyl-L-aspartate diffusion extracellular to periplasm, no gene assigned.
- ATP [cytosol] + Glycyl-L-aspartate [periplasm] + H2O [cytosol] -> ADP [cytosol] + Glycyl-L-aspartate [cytosol] + H+ [cytosol] + phosphate [cytosol]. Glycyl-L-aspartate transport via ABC system, periplasmatic, no gene assigned.
- Gly-Cys [extracellular space] <-> Gly-Cys [periplasm]. Gly-Cys diffusion extracellular to periplasm, no gene assigned.
- ATP [cytosol] + Gly-Cys [periplasm] + H2O [cytosol] -> ADP [cytosol] + Gly-Cys [cytosol] + H+ [cytosol] + phosphate [cytosol]. Gly-Cys ABC transporter, periplasmatic, no gene assigned.
- Glycerol [extracellular space] <-> Glycerol [periplasm]. Glycerol diffusion extracellular to periplasm, no gene assigned.
- Glycerol [cytosol] <-> Glycerol [periplasm]. Glycerol Transport via Channel, periplasmatic, no gene assigned.
- Glycyl-L-glutamine [extracellular space] <-> Glycyl-L-glutamine [periplasm]. Glycyl-L-glutamine diffusion extracellular to periplasm, no gene assigned.
- ATP [cytosol] + Glycyl-L-glutamine [periplasm] + H2O [cytosol] -> ADP [cytosol] + Glycyl-L-glutamine [cytosol] + H+ [cytosol] + phosphate [cytosol]. Glycyl-L-glutamine transport via ABC system, periplasmatic, no gene assigned.
- Glycyl-L-glutamate [extracellular space] <-> Glycyl-L-glutamate [periplasm]. Glycyl-L-glutamate diffusion extracellular to periplasm, no gene assigned.
- ATP [cytosol] + Glycyl-L-glutamate [periplasm] + H2O [cytosol] -> ADP [cytosol] + Glycyl-L-glutamate [cytosol] + H+ [cytosol] + phosphate [cytosol]. Glycyl-L-glutamate transport via ABC system, periplasmatic, no gene assigned.
- Glycylleucine [extracellular space] <-> Glycylleucine [periplasm]. Glycylleucine diffusion extracellular to periplasm, no gene assigned.
- Glycylleucine [periplasm] + H+ [periplasm] -> Glycylleucine [cytosol] + H+ [cytosol]. Transport of Glycylleucine by the Apical Pept1 Amino Acid Transporters, periplasmatic, no gene assigned.
- Glycyl-L-methionine [extracellular space] <-> Glycyl-L-methionine [periplasm]. Glycyl-L-methionine diffusion extracellular to periplasm, no gene assigned.
- ATP [cytosol] + Glycyl-L-methionine [periplasm] + H2O [cytosol] -> ADP [cytosol] + Glycyl-L-methionine [cytosol] + H+ [cytosol] + phosphate [cytosol]. Glycyl-L-methionine transport via ABC system, periplasmatic, no gene assigned.
- Glycylphenylalanine [extracellular space] <-> Glycylphenylalanine [periplasm]. Glycylphenylalanine diffusion extracellular to periplasm, no gene assigned.
- ATP [cytosol] + Glycylphenylalanine [periplasm] + H2O [cytosol] -> ADP [cytosol] + Glycylphenylalanine [cytosol] + H+ [cytosol] + phosphate [cytosol]. Glycyl-L-phenylalanine transport via ABC system, periplasmatic, no gene assigned.
- Glycylproline [extracellular space] <-> Glycylproline [periplasm]. Glycylproline diffusion extracellular to periplasm, no gene assigned.
- ATP [cytosol] + Glycylproline [periplasm] + H2O [cytosol] -> ADP [cytosol] + Glycylproline [cytosol] + H+ [cytosol] + phosphate [cytosol]. Glycyl-L-proline transport via ABC system, periplasmatic, no gene assigned.
- Glycyl-L-tyrosine [extracellular space] <-> Glycyl-L-tyrosine [periplasm]. Glycyl-L-tyrosine diffusion extracellular to periplasm, no gene assigned.
- ATP [cytosol] + Glycyl-L-tyrosine [periplasm] + H2O [cytosol] -> ADP [cytosol] + Glycyl-L-tyrosine [cytosol] + H+ [cytosol] + phosphate [cytosol]. Glycyl-L-tyrosine transport via ABC system, periplasmatic, no gene assigned.
- Glycine [extracellular space] <-> Glycine [periplasm]. Glycine diffusion extracellular to periplasm, no gene assigned.
- H2O [extracellular space] <-> H2O [periplasm]. Water diffusion extracellular to periplasm, no gene assigned.
- H2O [periplasm] <-> H2O [cytosol]. H2O Transport via Diffusion, periplasmatic, no gene assigned.
- Hydrogen sulfide [extracellular space] <-> Hydrogen sulfide [periplasm]. Hydrogen sulfide diffusion extracellular to periplasm, no gene assigned.
- Hydrogen [cytosol] <-> Hydrogen [periplasm]. hydrogen transport, periplasmatic, no gene assigned.
- Hydrogen [extracellular space] <-> Hydrogen [periplasm]. Hydrogen diffusion extracellular to periplasm, no gene assigned.
- hexanesulfonate [extracellular space] <-> hexanesulfonate [periplasm]. hexanesulfonate diffusion extracellular to periplasm, no gene assigned.